Glutathione metabolism in Saccharomyces cerevisiae S288C
Subsystem of The Consensus Genome-Scale Metabolic Model of Yeast (hongzhonglu/digital_cell_course), a genome-scale metabolic model of Saccharomyces cerevisiae S288C. It holds 14 reactions and 22 genes.

1. hydrogen peroxide reductase (thioredoxin) (r_0552), EC 1.11.1.15
   H+ + hydrogen peroxide + TRX1 -> 2 H2O + TRX1 disulphide  (peroxisome)
   Genes: (TRX2 and AHP1) or (TRX1 and AHP1)
   Evidence: PMID 14640681
   MetaNetX MNXR104815
   Note: MetaNetX ID curated (PR #220) | model.S(608,437) curated (PR #222)

2. thioredoxin (r_1037), EC 1.11.1.15
   H+ + hydrogen peroxide + TRX1 -> 2 H2O + TRX1 disulphide  (nucleus)
   Genes: (TRX2 and DOT5) or (DOT5 and TRX1)
   Evidence: PMID 12730197
   MetaNetX MNXR104815
   Note: MetaNetX ID curated (PR #220) | model.S(607,795) curated (PR #222)

3. thioredoxin reductase (NADPH) (r_1038), EC 1.8.1.9
   NADPH + TRX1 disulphide -> NADP(+) + TRX1  (cytoplasm)
   Genes: (TRR1 and TRX2) or (TRR1 and TRX1) or TRR1
   KEGG R02016; MetaNetX MNXR104766
   Note: alternative MetaNetX ID MNXR137353 (PR #220) | model.S(601,796) curated (PR #222)

4. Glutathione S-transferase 1 (EC 2.5.1.18) (GST-I) (r_4199)
   RX + glutathione <-> HX + R-S-glutathione  (endoplasmic reticulum)
   Genes: GTT1
   KEGG R03522; MetaNetX MNXR125877
   Note: added after new annotation (PR #142) | MetaNetX ID curated (PR #220)

5. L-cysteinylglycine dipeptidase (r_4214), EC 3.4.13.-
   H2O + L-cysteinylglycine <-> L-cysteine + L-glycine  (cytoplasm)
   Genes: DUG1
   KEGG R00899; MetaNetX MNXR95828
   Note: added after new annotation (PR #142)

6. gamma-glutamylcysteine synthetase (r_0460), EC 6.3.2.2
   ATP + L-cysteine + L-glutamate -> ADP + H+ + L-gamma-glutamyl-L-cysteine + phosphate  (cytoplasm)
   Genes: GSH1
   KEGG R00894; MetaNetX MNXR100074

7. glutathione synthetase (r_0485), EC 6.3.2.3
   ATP + L-gamma-glutamyl-L-cysteine + L-glycine -> ADP + glutathione + H+ + phosphate  (cytoplasm)
   Genes: GSH2
   KEGG R00497; MetaNetX MNXR100450

8. glutathione peridoxase (r_0483), EC 1.11.1.15, 1.11.1.9
   2 glutathione + hydrogen peroxide -> glutathione disulfide + 2 H2O  (cytoplasm)
   Genes: URE2 or GPX2 or GRX1 or GRX2 or HYR1 or GPX1
   KEGG R00274; MetaNetX MNXR100446
   Note: rxnDirection curated (PR #227)

9. glutathione oxidoreductase (r_0481), EC 1.8.1.7
   glutathione disulfide + H+ + NADPH -> 2 glutathione + NADP(+)  (cytoplasm)
   Genes: (GRX1 and GLR1) or (GRX3 and GLR1) or (GRX2 and GLR1) or (GRX4 and GLR1)
   KEGG R00115; MetaNetX MNXR100098

10. Cys-Gly metallodipeptidase DUG1 (EC 3.4.13.-) (Deficient in utilization of glutathione protein 1) (GSH degradosomal complex subunit DUG1) (r_4215)
   H2O + R-S-Cysteinylglycine <-> L-glycine + S-Substituted L-cysteine  (cytoplasm)
   Genes: DUG1
   KEGG R04951; MetaNetX MNXR109244
   Note: added after new annotation (PR #142)

11. S-adenosylmethioninamine:cadaverine 3-aminopropyltransferase (r_4752), EC 2.5.1.16
   S-adenosylmethioninamine + cadaverine -> 5'-S-methyl-5'-thioadenosine + H+ + aminopropylcadaverine  (cytoplasm)
   Genes: SPE3 or SPE4
   KEGG R08359
   Note: New rxns from databases curation (PR #304)

12. glutathione oxidoreductase (r_0482), EC 1.8.1.7
   glutathione disulfide + H+ + NADPH -> 2 glutathione + NADP(+)  (mitochondrion)
   Genes: GRX5 and GLR1
   Evidence: PMID 14672937
   KEGG R00115; MetaNetX MNXR100098

13. glutathione peroxidase, mitochondria (r_0484)
   2 glutathione + hydrogen peroxide -> glutathione disulfide + 2 H2O  (mitochondrion)
   Genes: GRX5
   Evidence: PMID 12138088
   KEGG R00274; MetaNetX MNXR100446
   Note: rxnDirection curated (PR #227)

14. Glutathione S-transferase 1 (EC 2.5.1.18) (GST-I) (r_4201)
   glutathione + RX <-> HX + R-S-glutathione  (mitochondrion)
   Genes: GTT2
   KEGG R03522; MetaNetX MNXR125877
   Note: added after new annotation (PR #142) | MetaNetX ID curated (PR #220)